Pathway: Porphyrin metabolism - Tolypothrix sp. PCC 7601
KEGG pathway toi00860
Organism: Tolypothrix sp. PCC 7601 (Prokaryotes > Bacteria > Cyanobacteriota > Tolypothrix)
Projected from a reference pathway through KEGG orthologs, so not all of it need apply to this organism.
Only part of this genome's gene assignments is listed here.
Class: Metabolism > Metabolism of cofactors and vitamins

Heme biosynthesis, plants and bacteria, glutamate => heme (module M00121, complete in this genome):
1) L-Glutamate => L-Glutamyl-tRNA(Glu). tRNA(Glu) + L-Glutamate + ATP <=> L-Glutamyl-tRNA(Glu) + Diphosphate + AMP (R05578, EC 6.1.1.17). Catalysed by glutamyl-tRNA synthetase: HG267_14025.
2) L-Glutamyl-tRNA(Glu) => (S)-4-Amino-5-oxopentanoate. L-Glutamyl-tRNA(Glu) + NADPH + H+ <=> (S)-4-Amino-5-oxopentanoate + tRNA(Glu) + NADP+ (R04109, EC 1.2.1.70). Catalysed by glutamyl-tRNA reductase: HG267_20400.
3) (S)-4-Amino-5-oxopentanoate => 5-Aminolevulinate. 5-Aminolevulinate <=> (S)-4-Amino-5-oxopentanoate (R02272, EC 5.4.3.8). Catalysed by glutamate-1-semialdehyde 2,1-aminomutase: hemL (HG267_18515), HG267_20095.
4) 5-Aminolevulinate => Porphobilinogen. 2 5-Aminolevulinate <=> Porphobilinogen + 2 H2O (R00036, EC 4.2.1.24). Catalysed by porphobilinogen synthase: hemB (HG267_22720), hemB (HG267_30050).
5) Porphobilinogen => Hydroxymethylbilane. 4 Porphobilinogen + H2O <=> Hydroxymethylbilane + 4 Ammonia (R00084, EC 2.5.1.61). Catalysed by hydroxymethylbilane synthase: hemC (HG267_24555).
6) Hydroxymethylbilane => Uroporphyrinogen III. Hydroxymethylbilane <=> Uroporphyrinogen III + H2O (R03165, EC 4.2.1.75). Catalysed by uroporphyrinogen-III synthase: HG267_17920; uroporphyrinogen III methyltransferase / synthase: cobA (HG267_22485).
7) Uroporphyrinogen III => Coproporphyrinogen III. Uroporphyrinogen III <=> Coproporphyrinogen III + 4 CO2 (R03197, EC 4.1.1.37). Catalysed by uroporphyrinogen decarboxylase: HG267_02310.
8) Coproporphyrinogen III => Protoporphyrinogen IX. Coproporphyrinogen III + Oxygen <=> Protoporphyrinogen IX + 2 CO2 + 2 H2O (R03220, EC 1.3.3.3). Catalysed by coproporphyrinogen III oxidase: hemF (HG267_11890), hemF (HG267_17080). Alternatively: Coproporphyrinogen III + 2 S-Adenosyl-L-methionine <=> Protoporphyrinogen IX + 2 CO2 + 2 L-Methionine + 2 5'-Deoxyadenosine (R06895, EC 1.3.98.3). Catalysed by oxygen-independent coproporphyrinogen III oxidase: hemN (HG267_14765), hemN (HG267_31730).
9) Protoporphyrinogen IX => Protoporphyrin. Protoporphyrinogen IX + 3 Acceptor <=> Protoporphyrin + 3 Reduced acceptor (R12605, EC 1.3.99.-). Catalysed by protoporphyrinogen IX oxidase: hemJ (HG267_19390).
10) Protoporphyrin => Heme. Protoporphyrin + Fe2+ <=> Heme + 2 H+ (R00310, EC 4.98.1.1). Catalysed by protoporphyrin/coproporphyrin ferrochelatase: HG267_10775, HG267_15225.

Cobalamin biosynthesis, anaerobic, uroporphyrinogen III => sirohydrochlorin => cobyrinate a,c-diamide (module M00924, partly present):
1) Uroporphyrinogen III => Precorrin 2. 2 S-Adenosyl-L-methionine + Uroporphyrinogen III <=> 2 S-Adenosyl-L-homocysteine + Precorrin 2 (R03194, EC 2.1.1.107). Catalysed by uroporphyrin-III C-methyltransferase: cobA (HG267_01285); uroporphyrinogen III methyltransferase / synthase: cobA.
2) Precorrin 2 => Sirohydrochlorin. Reaction R03947.
3) Sirohydrochlorin => Cobalt-sirohydrochlorin. Reaction R05807.
4) Cobalt-sirohydrochlorin => Cobalt-factor III. Cobalt-sirohydrochlorin + S-Adenosyl-L-methionine <=> Cobalt-factor III + S-Adenosyl-L-homocysteine (R05808, EC 2.1.1.151). Catalysed by precorrin-2/cobalt-factor-2 C20-methyltransferase: HG267_35395.
5) Cobalt-factor III => Cobalt-precorrin 4. S-Adenosyl-L-methionine + Cobalt-factor III + Reduced acceptor <=> S-Adenosyl-L-homocysteine + Cobalt-precorrin 4 + Acceptor (R11580, EC 2.1.1.272). Catalysed by cobalt-precorrin 5A hydrolase / cobalt-factor III methyltransferase / precorrin-3B C17-methyltransferase: cobJ (HG267_03635).
6) Cobalt-precorrin 4 => Cobalt-precorrin 5A. Cobalt-precorrin 4 + S-Adenosyl-L-methionine <=> Cobalt-precorrin 5A + S-Adenosyl-L-homocysteine (R05810, EC 2.1.1.271). Catalysed by precorrin-4/cobalt-precorrin-4 C11-methyltransferase: cobM (HG267_29890).
7) Cobalt-precorrin 5A => Cobalt-precorrin 5B. Cobalt-precorrin 5A + H2O <=> Cobalt-precorrin 5B + Acetaldehyde (R07772, EC 3.7.1.12). Catalysed by cobalt-precorrin 5A hydrolase / cobalt-factor III methyltransferase / precorrin-3B C17-methyltransferase: cobJ.
8) Cobalt-precorrin 5B => Cobalt-precorrin 6. Cobalt-precorrin 5B + S-Adenosyl-L-methionine <=> Cobalt-precorrin 6 + S-Adenosyl-L-homocysteine (R07773, EC 2.1.1.195). Catalysed by cobalt-precorrin-5B (C1)-methyltransferase: HG267_00550.
9) Cobalt-precorrin 6 => Cobalt-dihydro-precorrin 6. Cobalt-precorrin 6 + NADH + H+ <=> Cobalt-dihydro-precorrin 6 + NAD+ (R05812, EC 1.3.1.106). Catalysed by precorrin-6A/cobalt-precorrin-6A reductase: HG267_34710.
10) Cobalt-dihydro-precorrin 6 => Cobalt-precorrin 7. Cobalt-dihydro-precorrin 6 + S-Adenosyl-L-methionine <=> Cobalt-precorrin 7 + S-Adenosyl-L-homocysteine + CO2 (R07774, EC 2.1.1.196). Catalysed by precorrin-6B C5,15-methyltransferase / cobalt-precorrin-6B C5,C15-methyltransferase: HG267_01215; cobalt-precorrin-6B (C15)-methyltransferase: cbiT (HG267_23520).
11) Cobalt-precorrin 7 => Cobalt-precorrin 8. Cobalt-precorrin 7 + S-Adenosyl-L-methionine <=> Cobalt-precorrin 8 + S-Adenosyl-L-homocysteine (R07775, EC 2.1.1.289). Catalysed by precorrin-6B C5,15-methyltransferase / cobalt-precorrin-6B C5,C15-methyltransferase: HG267_01215.
12) Cobalt-precorrin 8 <=> Cobyrinate (R05814, EC 5.4.99.60). Catalysed by precorrin-8X/cobalt-precorrin-8 methylmutase: HG267_20585, HG267_35995.
13) Cobyrinate => Cob(II)yrinate a,c diamide. Cobyrinate + 2 L-Glutamine + 2 ATP + 2 H2O <=> Cob(II)yrinate a,c diamide + 2 L-Glutamate + 2 ADP + 2 Orthophosphate (R05815, EC 6.3.5.11). Catalysed by cobyrinic acid a,c-diamide synthase: HG267_17685.

Cobalamin biosynthesis, aerobic, uroporphyrinogen III => precorrin 2 => cobyrinate a,c-diamide (module M00925, partly present):
1) Uroporphyrinogen III => Precorrin 2. Reaction R03194 (cobA), as in step 1 of module M00924.
2) Precorrin 2 => Precorrin 3A. S-Adenosyl-L-methionine + Precorrin 2 <=> S-Adenosyl-L-homocysteine + Precorrin 3A + H+ (R03948, EC 2.1.1.130). Catalysed by precorrin-2/cobalt-factor-2 C20-methyltransferase: HG267_35395.
3) Precorrin 3A => Precorrin 3B. Reaction R05217.
4) Precorrin 3B => Precorrin 4. S-Adenosyl-L-methionine + Precorrin 3B <=> S-Adenosyl-L-homocysteine + Precorrin 4 (R05180, EC 2.1.1.131). Catalysed by cobalt-precorrin 5A hydrolase / cobalt-factor III methyltransferase / precorrin-3B C17-methyltransferase: cobJ.
5) Precorrin 4 => Precorrin 5. S-Adenosyl-L-methionine + Precorrin 4 <=> S-Adenosyl-L-homocysteine + Precorrin 5 (R05181, EC 2.1.1.133). Catalysed by precorrin-4/cobalt-precorrin-4 C11-methyltransferase: cobM.
6) Precorrin 5 => Precorrin 6X. Reaction R05219.
7) Precorrin 6X => Precorrin 6Y. Precorrin 6Y + NADP+ <=> Precorrin 6X + NADPH + H+ (R05150, EC 1.3.1.54). Catalysed by precorrin-6A/cobalt-precorrin-6A reductase: HG267_34710.
8) Precorrin 6Y => Precorrin 8X. 2 S-Adenosyl-L-methionine + Precorrin 6Y <=> 2 S-Adenosyl-L-homocysteine + Precorrin 8X + CO2 (R05149, EC 2.1.1.132). Catalysed by precorrin-6B C5,15-methyltransferase / cobalt-precorrin-6B C5,C15-methyltransferase: HG267_01215.
9) Precorrin 8X <=> Hydrogenobyrinate (R05177, EC 5.4.99.61). Catalysed by precorrin-8X/cobalt-precorrin-8 methylmutase: HG267_20585, HG267_35995.
10) Hydrogenobyrinate => Hydrogenobyrinate a,c diamide. Hydrogenobyrinate + 2 L-Glutamine + 2 ATP + 2 H2O <=> Hydrogenobyrinate a,c diamide + 2 Orthophosphate + 2 L-Glutamate + 2 ADP (R05224, EC 6.3.5.9). Catalysed by cobyrinic acid a,c-diamide synthase: HG267_17685.
11) Hydrogenobyrinate a,c diamide => Cob(II)yrinate a,c diamide. Hydrogenobyrinate a,c diamide + Cobalt ion + ATP + H2O <=> Cob(II)yrinate a,c diamide + Orthophosphate + ADP + H+ (R05227, EC 6.6.1.2). Catalysed by cobaltochelatase CobN: cobN (HG267_32140).

Cobalamin biosynthesis, cobyrinate a,c-diamide => cobalamin (module M00122, partly present):
1) Cob(II)yrinate a,c diamide => Adenosyl cobyrinate a,c diamide. 2 ATP + 2 Cob(II)yrinate a,c diamide + [Reduced NADPH---hemoprotein reductase] <=> 2 Triphosphate + 2 Adenosyl cobyrinate a,c diamide + [Oxidized NADPH---hemoprotein reductase] (R12184, EC 2.5.1.17). Catalysed by cob(I)alamin adenosyltransferase: HG267_09725; cob(I)alamin adenosyltransferase: cobO (HG267_04865), HG267_05265.
2) Adenosyl cobyrinate a,c diamide => Adenosyl cobyrinate hexaamide. Adenosyl cobyrinate a,c diamide + 4 L-Glutamine + 4 ATP + 4 H2O <=> Adenosyl cobyrinate hexaamide + 4 L-Glutamate + 4 Orthophosphate + 4 ADP (R05225, EC 6.3.5.10). Catalysed by adenosylcobyric acid synthase: cobQ (HG267_16995).
3) Adenosyl cobyrinate hexaamide => Adenosyl cobinamide. ATP + Adenosyl cobyrinate hexaamide + (R)-1-Aminopropan-2-ol <=> ADP + Orthophosphate + Adenosyl cobinamide (R07302, EC 6.3.1.10). Catalysed by adenosylcobinamide-phosphate synthase: HG267_00735.
4) Adenosyl cobinamide => Adenosyl cobinamide phosphate. Adenosyl cobinamide + ATP <=> Adenosyl cobinamide phosphate + ADP (R05221, EC 2.7.1.156). Catalysed by adenosylcobinamide kinase / adenosylcobinamide-phosphate guanylyltransferase: cobU (HG267_31940). Alternatively: Adenosyl cobinamide + GTP <=> Adenosyl cobinamide phosphate + GDP (R06558, EC 2.7.1.156). Catalysed by adenosylcobinamide kinase / adenosylcobinamide-phosphate guanylyltransferase: cobU.
  Alternative to steps 3-4: Adenosyl cobyrinate hexaamide => Adenosyl cobinamide phosphate. Adenosyl cobyrinate hexaamide + D-1-Aminopropan-2-ol O-phosphate + ATP <=> Adenosyl cobinamide phosphate + ADP + Orthophosphate (R06529, EC 6.3.1.10). Catalysed by adenosylcobinamide-phosphate synthase: HG267_00735.
5) Adenosyl cobinamide phosphate => Adenosine-GDP-cobinamide. Adenosyl cobinamide phosphate + GTP <=> Adenosine-GDP-cobinamide + Diphosphate (R05222, EC 2.7.7.62). Catalysed by adenosylcobinamide kinase / adenosylcobinamide-phosphate guanylyltransferase: cobU.
6) New starting compound: Dimethylbenzimidazole => N1-(5-Phospho-alpha-D-ribosyl)-5,6-dimethylbenzimidazole. Reaction R04148.
7) N1-(5-Phospho-alpha-D-ribosyl)-5,6-dimethylbenzimidazole => alpha-Ribazole. Reaction R04594.
8) Adenosine-GDP-cobinamide + alpha-Ribazole => Cobamide coenzyme. Cobamide coenzyme + GMP <=> Adenosine-GDP-cobinamide + alpha-Ribazole (R05223, EC 2.7.8.26). Catalysed by adenosylcobinamide-GDP ribazoletransferase: HG267_06085.

Further reactions:
  Coproporphyrin III => Fe-coproporphyrin III. Fe-coproporphyrin III + 2 H+ <=> Coproporphyrin III + Fe2+ (R11329, EC 4.99.1.9). Catalysed by protoporphyrin/coproporphyrin ferrochelatase: HG267_10775, HG267_15225.
  Cob(I)yrinate a,c diamide => Adenosyl cobyrinate a,c diamide. Cob(I)yrinate a,c diamide + ATP <=> Adenosyl cobyrinate a,c diamide + Triphosphate (R05220, EC 2.5.1.17). Catalysed by cob(I)alamin adenosyltransferase: HG267_09725; cob(I)alamin adenosyltransferase: cobO, HG267_05265.
  Uroporphyrinogen I => Coproporphyrinogen I. Uroporphyrinogen I <=> Coproporphyrinogen I + 4 CO2 (R04972, EC 4.1.1.37). Catalysed by uroporphyrinogen decarboxylase: HG267_02310.
  Protoporphyrin => Magnesium protoporphyrin. ATP + Protoporphyrin + Magnesium cation + H2O <=> ADP + Orthophosphate + Magnesium protoporphyrin + 2 H+ (R03877, EC 6.6.1.1). Catalysed by magnesium chelatase subunit H: bchH (HG267_05375), HG267_12410; magnesium chelatase subunit D: bchD (HG267_36300); magnesium chelatase subunit I: bchI (HG267_14580).
  Magnesium protoporphyrin => Magnesium protoporphyrin monomethyl ester. S-Adenosyl-L-methionine + Magnesium protoporphyrin <=> S-Adenosyl-L-homocysteine + Magnesium protoporphyrin monomethyl ester (R04237, EC 2.1.1.11). Catalysed by magnesium-protoporphyrin O-methyltransferase: HG267_10325.
  Magnesium protoporphyrin monomethyl ester => 13(1)-Hydroxy-magnesium-protoporphyrin IX 13-monomethyl ester. Magnesium protoporphyrin monomethyl ester + NADPH + H+ + Oxygen <=> 13(1)-Hydroxy-magnesium-protoporphyrin IX 13-monomethyl ester + NADP+ + H2O (R06265, EC 1.14.13.81). Catalysed by magnesium-protoporphyrin IX monomethyl ester (oxidative) cyclase: acsF (HG267_17075), acsF (HG267_22370), acsF (HG267_31715).
  13(1)-Hydroxy-magnesium-protoporphyrin IX 13-monomethyl ester => 13(1)-Oxo-magnesium-protoporphyrin IX 13-monomethyl ester. 13(1)-Hydroxy-magnesium-protoporphyrin IX 13-monomethyl ester + NADPH + H+ + Oxygen <=> 13(1)-Oxo-magnesium-protoporphyrin IX 13-monomethyl ester + NADP+ + 2 H2O (R06266, EC 1.14.13.81). Catalysed by magnesium-protoporphyrin IX monomethyl ester (oxidative) cyclase: acsF.
  13(1)-Oxo-magnesium-protoporphyrin IX 13-monomethyl ester => Divinylprotochlorophyllide. 13(1)-Oxo-magnesium-protoporphyrin IX 13-monomethyl ester + NADPH + H+ + Oxygen <=> Divinylprotochlorophyllide + NADP+ + 2 H2O (R06267, EC 1.14.13.81). Catalysed by magnesium-protoporphyrin IX monomethyl ester (oxidative) cyclase: acsF.
  Protochlorophyllide => Chlorophyllide. Chlorophyllide + NADP+ <=> Protochlorophyllide + NADPH + H+ (R03845, EC 1.3.1.33). Catalysed by protochlorophyllide reductase: HG267_10750.
  Chlorophyllide => Chlorophyll a. Chlorophyllide + Phytyl diphosphate <=> Chlorophyll a + Diphosphate (R06284, EC 2.5.1.62). Catalysed by chlorophyll/bacteriochlorophyll a synthase: chlG (HG267_12570).
  Bacteriochlorophyllide b => Geranylgeranyl bacteriochlorophyllide b. Bacteriochlorophyllide b + Geranylgeranyl diphosphate <=> Geranylgeranyl bacteriochlorophyllide b + Diphosphate (R11517, EC 2.5.1.133). Catalysed by chlorophyll/bacteriochlorophyll a synthase: chlG.
  Geranylgeranyl bacteriochlorophyllide b => Bacteriochlorophyll b. Geranylgeranyl bacteriochlorophyllide b + 3 NADPH + 3 H+ <=> Bacteriochlorophyll b + 3 NADP+ (R11518, EC 1.3.1.111). Catalysed by geranylgeranyl diphosphate/geranylgeranyl-bacteriochlorophyllide a reductase: chlP (HG267_19050).
  Bacteriochlorophyllide a => Geranylgeranyl bacteriochlorophyllide a. Geranylgeranyl diphosphate + Bacteriochlorophyllide a <=> Geranylgeranyl bacteriochlorophyllide a + Diphosphate (R11514, EC 2.5.1.133). Catalysed by chlorophyll/bacteriochlorophyll a synthase: chlG.
  Geranylgeranyl bacteriochlorophyllide a => Bacteriochlorophyll a. Bacteriochlorophyll a + 3 NADP+ <=> Geranylgeranyl bacteriochlorophyllide a + 3 NADPH + 3 H+ (R11226, EC 1.3.1.111). Catalysed by geranylgeranyl diphosphate/geranylgeranyl-bacteriochlorophyllide a reductase: chlP.
  Chlorophyllide b => Chlorophyll b. Chlorophyllide b + Phytyl diphosphate <=> Chlorophyll b + Diphosphate (R09067, EC 2.5.1.62). Catalysed by chlorophyll/bacteriochlorophyll a synthase: chlG.
  Protochlorophyllide => Chlorophyllide. Chlorophyllide + Oxidized ferredoxin + 2 ADP + 2 Orthophosphate <=> Protochlorophyllide + Reduced ferredoxin + 2 ATP + 2 H2O (R06282, EC 1.3.7.7). Catalysed by light-independent protochlorophyllide reductase subunit L: HG267_06235; light-independent protochlorophyllide reductase subunit N: HG267_06225; light-independent protochlorophyllide reductase subunit B: HG267_15010.
  Divinylprotochlorophyllide => Divinyl chlorophyllide a. Divinyl chlorophyllide a + NADP+ <=> Divinylprotochlorophyllide + NADPH + H+ (R06286, EC 1.3.1.33). Catalysed by protochlorophyllide reductase: HG267_10750.
  Divinylprotochlorophyllide => Protochlorophyllide. Protochlorophyllide + 2 Oxidized ferredoxin <=> Divinylprotochlorophyllide + 2 Reduced ferredoxin + 2 H+ (R11519, EC 1.3.7.13). Catalysed by 3,8-divinyl protochlorophyllide a 8-vinyl-reductase (ferredoxin): HG267_16175.
  13(1)-Oxo-magnesium-protoporphyrin IX 13-monomethyl ester => Divinylprotochlorophyllide. 13(1)-Oxo-magnesium-protoporphyrin IX 13-monomethyl ester + S-Adenosyl-L-methionine <=> Divinylprotochlorophyllide + 5'-Deoxyadenosine + L-Methionine (R06270, EC 1.21.98.3). Catalysed by anaerobic magnesium-protoporphyrin IX monomethyl ester cyclase: bchE (HG267_14760).
  13(1)-Hydroxy-magnesium-protoporphyrin IX 13-monomethyl ester => 13(1)-Oxo-magnesium-protoporphyrin IX 13-monomethyl ester. 13(1)-Hydroxy-magnesium-protoporphyrin IX 13-monomethyl ester + S-Adenosyl-L-methionine <=> 13(1)-Oxo-magnesium-protoporphyrin IX 13-monomethyl ester + 5'-Deoxyadenosine + L-Methionine (R06269, EC 1.21.98.3). Catalysed by anaerobic magnesium-protoporphyrin IX monomethyl ester cyclase: bchE.
  Magnesium protoporphyrin monomethyl ester => 13(1)-Hydroxy-magnesium-protoporphyrin IX 13-monomethyl ester. Magnesium protoporphyrin monomethyl ester + S-Adenosyl-L-methionine + H2O <=> 13(1)-Hydroxy-magnesium-protoporphyrin IX 13-monomethyl ester + 5'-Deoxyadenosine + L-Methionine (R06268, EC 1.21.98.3). Catalysed by anaerobic magnesium-protoporphyrin IX monomethyl ester cyclase: bchE.
  Fe2+ => Fe3+. Oxygen + 4 Fe2+ + 4 H+ <=> 4 Fe3+ + 2 H2O (R00078, EC 1.16.3.1). Catalysed by bacterioferritin: HG267_09930.
  Biliverdin => Bilirubin. Bilirubin + NAD+ <=> Biliverdin + NADH + H+ (R02391, EC 1.3.1.24). Catalysed by biliverdin reductase: HG267_30980.
  Biliverdin => Bilirubin. Bilirubin + NADP+ <=> Biliverdin + NADPH + H+ (R02393, EC 1.3.1.24). Catalysed by biliverdin reductase: HG267_30980.
  Biliverdin => (3Z)-Phycocyanobilin. Biliverdin + 4 Reduced ferredoxin <=> (3Z)-Phycocyanobilin + 4 Oxidized ferredoxin (R05817, EC 1.3.7.5). Catalysed by phycocyanobilin:ferredoxin oxidoreductase: HG267_04705.
  Biliverdin => 15,16-Dihydrobiliverdin. Biliverdin + Reduced ferredoxin <=> 15,16-Dihydrobiliverdin + Oxidized ferredoxin (R05818, EC 1.3.7.2). Catalysed by 15,16-dihydrobiliverdin:ferredoxin oxidoreductase: HG267_33420.
  15,16-Dihydrobiliverdin => (3Z)-Phycoerythrobilin. 15,16-Dihydrobiliverdin + Reduced ferredoxin <=> (3Z)-Phycoerythrobilin + Oxidized ferredoxin (R05819, EC 1.3.7.3). Catalysed by phycoerythrobilin:ferredoxin oxidoreductase: HG267_33415.
  Heme => Heme O. Heme + H2O + trans,trans-Farnesyl diphosphate <=> Heme O + Diphosphate (R07411, EC 2.5.1.141). Catalysed by heme o synthase: HG267_32290.
  Heme O => Heme A. Heme O + H2O + 2 Acceptor <=> Heme A + 2 Reduced acceptor (R07412, EC 1.17.99.9). Catalysed by heme a synthase: HG267_32285.
  Heme => Biliverdin + Fe2+. Heme + 6 Reduced ferredoxin + 3 Oxygen + 6 H+ <=> Biliverdin + Fe2+ + CO + 6 Oxidized ferredoxin + 3 H2O (R11579, EC 1.14.15.20). Catalysed by heme oxygenase (biliverdin-producing, ferredoxin): HG267_02140, HG267_14770, HG267_17085, HG267_31725.
  Heme => Biliverdin-IX-delta + Fe2+. Heme + 3 Reduced acceptor + 3 Oxygen <=> Biliverdin-IX-delta + CO + Fe2+ + 3 Acceptor + 3 H2O (R11816, EC 1.14.99.58). Catalysed by heme oxygenase (biliverdin-IX-beta and delta-forming): HG267_35865.
  Heme => Biliverdin-IX-beta + Fe2+. Heme + 3 Reduced acceptor + 3 Oxygen <=> Biliverdin-IX-beta + CO + Fe2+ + 3 Acceptor + 3 H2O (R11817, EC 1.14.99.58). Catalysed by heme oxygenase (biliverdin-IX-beta and delta-forming): HG267_35865.
  Cob(I)alamin => Cobamide coenzyme. ATP + Cob(I)alamin <=> Triphosphate + Cobamide coenzyme (R01492, EC 2.5.1.17). Catalysed by cob(I)alamin adenosyltransferase: HG267_09725; cob(I)alamin adenosyltransferase: cobO, HG267_05265.
  Cobinamide => Adenosyl cobinamide. ATP + Cobinamide <=> Triphosphate + Adenosyl cobinamide (R07268, EC 2.5.1.17). Catalysed by cob(I)alamin adenosyltransferase: HG267_09725; cob(I)alamin adenosyltransferase: cobO, HG267_05265.

Modules complete in this genome:
  Heme biosynthesis, plants and bacteria, glutamate => heme (M00121)
